One subsystem of Lactobacillus plantarum strain Nizo2256 (Tjmoutinho/Lactobacillus), a genome-scale metabolic model of Lactiplantibacillus plantarum: 5 reactions and 5 genes.
The model file names no subsystems; reactions are grouped by the subsystem or pathway that their identifiers have in BiGG, VMH, KEGG or MetaCyc, so a group may be only a fragment of its pathway.

- H2O + Cys-Gly ⇌ Glycine + L-Cysteine in the cytosol. L-cysteinylglycine dipeptidase (EC 3.4.11.1, 3.4.11.2, 3.4.11.23), encoded by 1590_._227_._peg_._807 or 1590_._227_._peg_._1370.
- ATP + Glycine + gamma-Glutamylcysteine → ADP + Phosphate + GSH + H+ in the cytosol. gamma-L-Glutamyl-L-cysteine:glycine ligase (ADP-forming) (EC 6.3.2.3), encoded by 1590_._227_._peg_._1255.
- H2O2 + 2 GSH → 2 H2O + Oxidized glutathione in the cytosol. Glutathione:hydrogen-peroxide oxidoreductase (EC 1.11.1.9), encoded by 1590_._227_._peg_._2672 or 1590_._227_._peg_._2672.
- 2 GSH + H2S2O3 ⇌ H+ + Sulfite + Oxidized glutathione + H2S in the cytosol. Thiosulfate:thiol sulfurtransferase (EC 2.8.1.3), encoded by 1590_._227_._peg_._1948.
- ATP + L-Glutamate + L-Cysteine → ADP + Phosphate + H+ + gamma-Glutamylcysteine in the cytosol. L-Glutamate:L-cysteine gamma-ligase (ADP-forming) (EC 6.3.2.2), encoded by 1590_._227_._peg_._1255.

Subsystem: Glutathione metabolism